Dioxin degradation in Porphyromonas gingivalis (strain TDC60)
Subsystem of Path2Models BMID000000140680, a genome-scale metabolic model of Porphyromonas gingivalis (strain TDC60). It holds 2 reactions and 2 genes.
The model assigns no subsystems; reactions are grouped by the KEGG pathway of their KEGG reaction, so a group may be only a fragment of its pathway. Arrows are two-way because the pipeline did not curate directions.

- H(+) + NADH(2-) + acetyl-CoA(4-) <-> CoA + acetaldehyde + NAD(+) in the intracellular. acetaldehyde:NAD+ oxidoreductase (CoA-acetylating) (EC 1.2.1.10), encoded by PGTDC60_1813 or MetaCyc_GJTB_1861_MONOMER. KEGG R00228.
- H(+) + (3E)-2-oxohex-3-enedioate <-> CO(2) + 2-Hydroxy-2,4-pentadienoate in the intracellular. 4-Oxalocrotonate carboxy-lyase (EC 4.1.1.77), no gene assigned. KEGG R02602.